One subsystem of LPL_RA1 (Devlin-Moyer/macaw), a genome-scale metabolic model of Lactiplantibacillus plantarum WCFS1: 19 reactions and 23 genes.

- N-Acetylneuraminate -> Pyruvate + N-Acetyl-D-mannosamine in the system. N-Acetylneuraminate pyruvate-lyase (N-acetyl-D-mannosamine-forming) (EC 4.1.3.3), encoded by lp_3568.
- alpha-D-Glucosamine 1-phosphate <-> D-Glucosamine 6-phosphate in the system. D-Glucosamine 1-phosphate 1,6-phosphomutase; (EC 5.4.2.10), encoded by lp_0820.
- H2O + D-Glucosamine 6-phosphate -> Ammonia + D-Fructose 6-phosphate in the system. D-glucosamine-6-phosphate aminohydrolase (ketol isomerizing); (EC 3.5.99.6), encoded by lp_0226.
- H2O + N-Acetyl-D-glucosamine 6-phosphate <-> Acetate + D-Glucosamine 6-phosphate in the system. N-Acetyl-D-glucosamine-6-phosphate amidohydrolase (EC 3.5.1.25), encoded by lp_0562.
- NAD+ + UDP-N-acetylmuramate <-> NADH + H+ + UDP-N-acetyl-3-(1-carboxyvinyl)-D-glucosamine in the system. UDP-N-acetylmuramate:NADP+ oxidoreductase (EC 1.3.1.98), encoded by lp_0814.
- UDP-N-acetyl-alpha-D-glucosamine + Phosphoenolpyruvate <-> Orthophosphate + UDP-N-acetyl-3-(1-carboxyvinyl)-D-glucosamine in the system. Phosphoenolpyruvate:UDP-N-acetyl-D-glucosamine 1-carboxyvinyl-transferase (EC 2.5.1.7), encoded by lp_2361 or lp_0510.
- NADP+ + UDP-N-acetylmuramate <-> NADPH + H+ + UDP-N-acetyl-3-(1-carboxyvinyl)-D-glucosamine in the system. UDP-N-acetylmuramate:NADP+ oxidoreductase (EC 1.3.1.98), encoded by lp_0814.
- CDP-3,6-dideoxy-D-glucose <-> CDP-3,6-dideoxy-D-mannose in the system. CDP-3,6-dideoxy-D-glucose 2-epimerase (EC 5.1.3.10), encoded by lp_1189.
- N-Acetyl-D-glucosamine + Protein N(pi)-phospho-L-histidine -> N-Acetyl-D-glucosamine 6-phosphate + Protein histidine in the system. protein-N(pi)-phosphohistidine:N-acetyl-D-glucosamine 6-phosphotransferase (EC 2.7.1.193), encoded by lp_2531 or lp_2969.
- N-Acetyl-D-glucosamine 6-phosphate <-> N-Acetyl-D-mannosamine 6-phosphate in the system. N-Acetyl-D-glucosamine 6-phosphate 2-epimerase (EC 5.1.3.9), encoded by lp_3571.
- (R)-Lactate + N-Acetyl-D-glucosamine 6-phosphate <-> H2O + N-Acetylmuramic acid 6-phosphate in the system. (R)-lactate hydro-lyase (adding N-acetyl-D-glucosamine 6-phosphate; N-acetylmuramate 6-phosphate-forming) (EC 4.2.1.126), encoded by lp_3508 or lp_3523.
- Acetyl-CoA + alpha-D-Glucosamine 1-phosphate <-> CoA + N-Acetyl-alpha-D-glucosamine 1-phosphate in the system. Acetyl-CoA:D-glucosamine-1-phosphate N-acetyltransferase (EC 2.3.1.157), encoded by lp_0467.
- UTP + N-Acetyl-alpha-D-glucosamine 1-phosphate <-> Diphosphate + UDP-N-acetyl-alpha-D-glucosamine in the system. UTP:N-acetyl-alpha-D-glucosamine-1-phosphate uridylyltransferase (EC 2.7.7.23), encoded by lp_0467.
- UDP-N-acetyl-alpha-D-glucosamine <-> UDP-N-acetyl-D-galactosamine in the system. UDP-N-acetyl-D-glucosamine 4-epimerase (EC 5.1.3.2, 5.1.3.7), encoded by lp_1200 or lp_2105.
- UDP-N-acetyl-alpha-D-glucosamine <-> UDP-N-acetyl-D-mannosamine in the system. UDP-N-acetyl-D-glucosamine 2-epimerase (EC 5.1.3.14), encoded by lp_1173.
- UDP-L-Ara4FN + di-trans,poly-cis-Undecaprenyl phosphate -> UDP + Undecaprenyl phosphate alpha-L-Ara4FN in the system. UDP-4-deoxy-4-formamido-L-arabinose:undecaprenyl-phosphate 4-deoxy-4-formamido-L-arabinosyltransferase (EC 2.4.2.53), encoded by lp_2071 or lp_1430.
- N-Acetylmuramate + Protein N(pi)-phospho-L-histidine -> Protein histidine + N-Acetylmuramic acid 6-phosphate in the system. protein-N(pi)-phosphohistidine:N-acetylmuramate 6-phosphotransferase (EC 2.7.1.192), encoded by lp_3520.
- UDP-L-arabinose <-> UDP-L-arabinofuranose in the system. UDP-L-arabinopyranose furanomutase (EC 5.4.99.9, 5.4.99.30), encoded by lp_1176 or lp_1219.
- L-Glutamate + GDP-4-dehydro-6-deoxy-D-mannose -> 2-Oxoglutarate + GDP-4-amino-4,6-dideoxy-alpha-D-mannose in the system. GDP-4-amino-4,6-dideoxy-alpha-D-mannose:2-oxoglutarate aminotransferase (EC 2.6.1.102), encoded by lp_0486.

Genes: lp_0467, lp_1200, lp_2105, lp_1173, lp_2361, lp_0510, lp_0226, lp_3568, lp_0562, lp_0820, lp_3571, lp_0814, lp_1189, lp_2531, lp_2969, lp_2071, lp_1430, lp_3508, lp_3523, lp_3520, lp_1176, lp_1219, lp_0486

Subsystem: Amino sugar and nucleotide sugar metabolism